One subsystem of Automatically generated from KEGG database (eljungqvist/eciGEL), a genome-scale metabolic model of an organism or community that the file does not name: 17 reactions and 15 genes.

1. NAD+ phosphohydrolase, EC 3.6.1.9, 3.6.1.22
   H2O + NAD+ → AMP + 2 H+ + Nicotinamide D-ribonucleotide  (cytosol)
   Genes: IB49_10460
   Note: Included by getKEGGModelForOrganism (using HMMs)

2. ATP:nicotinamide-nucleotide adenylyltransferase, EC 2.7.7.1, 2.7.7.18
   ATP + H+ + Nicotinamide D-ribonucleotide ⇌ NAD+ + Diphosphate  (cytosol)
   Genes: IB49_04475
   Note: Included by getKEGGModelForOrganism (using HMMs)

3. nicotinamide-D-ribonucleotide amidohydrolase, EC 3.5.1.42
   H2O + Nicotinamide D-ribonucleotide → Ammonia + H+ + Nicotinate D-ribonucleotide  (cytosol)
   Genes: IB49_16705
   Note: Included by getKEGGModelForOrganism (using HMMs)

4. ATP:nicotinamide-nucleotide adenylyltransferase, EC 2.7.7.1, 2.7.7.18
   ATP + H+ + Nicotinate D-ribonucleotide ⇌ Diphosphate + Deamino-NAD+  (cytosol)
   Genes: IB49_04475
   Note: Included by getKEGGModelForOrganism (using HMMs)

5. deamido-NAD+:ammonia ligase (AMP-forming), EC 6.3.1.5, 6.3.5.1
   ATP + Ammonia + Deamino-NAD+ → NAD+ + Diphosphate + AMP  (cytosol)
   Genes: IB49_04840
   Note: Included by getKEGGModelForOrganism (using HMMs)

6. Deamino-NAD+ nucleotidohydrolase, EC 3.6.1.9, 3.6.1.22
   H2O + Deamino-NAD+ → AMP + 2 H+ + Nicotinate D-ribonucleotide  (cytosol)
   Genes: IB49_10460
   Note: Included by getKEGGModelForOrganism (using HMMs)

7. nicotinate D-ribonucleotide phosphohydrolase, EC 3.1.3.5, 3.1.3.-
   H2O + Nicotinate D-ribonucleotide → Orthophosphate + Nicotinate D-ribonucleoside  (cytosol)
   Genes: IB49_08200
   Note: Included by getKEGGModelForOrganism (using HMMs)

8. Nicotinate D-ribonucleoside:orthophosphate ribosyltransferase, EC 2.4.2.1
   Orthophosphate + Nicotinate D-ribonucleoside ⇌ H+ + Nicotinate + alpha-D-Ribose 1-phosphate  (cytosol)
   Genes: IB49_03365 or IB49_18245
   Note: Included by getKEGGModelForOrganism (using HMMs)

9. nicotinate:NADP+ 6-oxidoreductase (hydroxylating), EC 1.17.1.5
   H2O + NADP+ + Nicotinate ⇌ NADPH + H+ + 6-Hydroxynicotinate  (cytosol)
   Genes: IB49_12410
   Note: Included by getKEGGModelForOrganism (using HMMs)

10. 5-phospho-alpha-D-ribose 1-diphosphate:nicotinate ligase (ADP, diphosphate-forming), EC 6.3.4.21
   H2O + ATP + 5-Phospho-alpha-D-ribose 1-diphosphate + Nicotinate → ADP + Orthophosphate + Diphosphate + Nicotinate D-ribonucleotide  (cytosol)
   Genes: IB49_01105
   Note: Included by getKEGGModelForOrganism (using HMMs)

11. Nicotinate-nucleotide:pyrophosphate phosphoribosyltransferase (carboxylating), EC 2.4.2.19
   CO2 + Diphosphate + Nicotinate D-ribonucleotide ⇌ 2 H+ + 5-Phospho-alpha-D-ribose 1-diphosphate + Quinolinate  (cytosol)
   Genes: IB49_04860
   Note: Included by getKEGGModelForOrganism (using HMMs)

12. nicotinamide ribonucleotide phosphohydrolase, EC 3.1.3.5, 3.1.3.-
   H2O + Nicotinamide D-ribonucleotide ⇌ Orthophosphate + Nicotinamide-beta-riboside  (cytosol)
   Genes: IB49_08200
   Note: Included by getKEGGModelForOrganism (using HMMs)

13. N-Ribosylnicotinamide:orthophosphate ribosyltransferase, EC 2.4.2.1
   Orthophosphate + Nicotinamide-beta-riboside → H+ + Nicotinamide + alpha-D-Ribose 1-phosphate  (cytosol)
   Genes: IB49_03365 or IB49_18245
   Note: Included by getKEGGModelForOrganism (using HMMs)

14. L-aspartate:oxygen oxidoreductase, EC 1.4.3.16
   Oxygen + L-Aspartate → Hydrogen peroxide + H+ + Iminoaspartate  (cytosol)
   Genes: IB49_04865
   Note: Included by getKEGGModelForOrganism (using HMMs)

15. glycerone phosphate:iminosuccinate alkyltransferase (cyclizing), EC 2.5.1.72
   Glycerone phosphate + Iminoaspartate → 2 H2O + Orthophosphate + Quinolinate  (cytosol)
   Genes: IB49_04855
   Note: Included by getKEGGModelForOrganism (using HMMs)

16. (S)-2-hydroxymethylglutarate:NAD+ oxidoreductase, EC 1.1.1.291
   NADH + H+ + 2-Formylglutarate ⇌ NAD+ + (S)-2-(Hydroxymethyl)glutarate  (cytosol)
   Genes: IB49_17995
   Note: Included by getKEGGModelForOrganism (using HMMs)

17. ATP:NAD+ 2´-phosphotransferase
   ATP + NAD+ → NADP+ + ADP + H+  (cytosol)
   Genes: IB49_05820 or IB49_14470

Subsystem: Nicotinate and nicotinamide metabolism